One subsystem of Eubacterium saphenum ATCC 49989 (cgj-tang/MAMBO_MCMC_run), a genome-scale metabolic model of Eubacterium saphenum ATCC 49989: 57 reactions and 25 genes.
The model file names no subsystems; reactions are grouped by the subsystem or pathway that their identifiers have in BiGG, VMH, KEGG or MetaCyc, so a group may be only a fragment of its pathway.

- AMP + ATP ⇌ 2 ADP in the cytosol. adenylate kinase (EC 2.7.4.3), encoded by 592031.3.peg.866 [g26].
- AMP + GTP ⇌ ADP + GDP in the cytosol. adentylate kinase (GTP) (EC 2.7.4.3), encoded by 592031.3.peg.866 [g26].
- ADPribose + H2O → AMP + 2 H+ + alpha-D-Ribose 5-phosphate in the cytosol. ADPribose diphosphatase (EC 3.6.1.13), encoded by g.2572.peg.738 [g28].
- ATP + CMP ⇌ ADP + CDP in the cytosol. cytidylate kinase (CMP) (EC 2.7.4.14, 2.7.4.25), encoded by g.2572.peg.489 [g87].
- ATP + CDP ⇌ ADP + CTP in the cytosol. nucleoside-diphosphate kinase (ATP:CDP) (EC 3.6.1.6), no gene assigned.
- CTP + Reduced thioredoxin → dCTP + H2O + Oxidized thioredoxin in the cytosol. ribonucleoside-triphosphate reductase (CTP) (EC 1.17.4.2), encoded by g.2572.peg.279 [g222] or g.2572.peg.349 [g223].
- ATP + dCDP ⇌ ADP + dCTP in the cytosol. nucleoside-diphosphate kinase (ATP:dCDP) (EC 2.7.4.6), no gene assigned.
- ATP + dCMP ⇌ ADP + dCDP in the cytosol. cytidylate kinase (dCMP) (EC 2.7.4.14), encoded by g.2572.peg.489 [g87].
- Deoxycytidine + H2O + H+ → Deoxyuridine + Ammonium in the cytosol. deoxycytidine deaminase (EC 3.5.4.14), encoded by g.2572.peg.213 [g84] or g.2572.peg.395 [g85].
- ATP + Deoxyuridine → ADP + dUMP + H+ in the cytosol. deoxyuridine kinase (ATP:Deoxyuridine) (EC 2.7.1.21), encoded by g.2572.peg.901 [g103] or g.2572.peg.935 [g104].
- dUMP + H2O → Deoxyuridine + phosphate in the cytosol. 5'-nucleotidase (dUMP) (EC 3.1.3.5), encoded by g.2572.peg.423 [g182].
- Deoxyuridine + phosphate ⇌ 2-Deoxy-D-ribose 1-phosphate + uracil in the cytosol. deoxyuridine phosphorylase (EC 2.4.2.1, 2.4.2.2, 2.4.2.3), encoded by g.2572.peg.419 [g105] or g.2572.peg.687 [g106].
- 2-deoxyadenosine + phosphate ⇌ 2-Deoxy-D-ribose 1-phosphate + Adenine in the cytosol. purine-nucleoside phosphorylase (Deoxyadenosine) (EC 3.4.2.1), encoded by g.2572.peg.419 [g105].
- Deoxyguanosine + phosphate ⇌ 2-Deoxy-D-ribose 1-phosphate + Guanine in the cytosol. purine-nucleoside phosphorylase (Deoxyguanosine) (EC 3.4.2.1), encoded by g.2572.peg.419 [g105].
- Deoxyinosine + phosphate ⇌ 2-Deoxy-D-ribose 1-phosphate + Hypoxanthine in the cytosol. purine-nucleoside phosphorylase (Deoxyinosine) (EC 3.4.2.1), encoded by g.2572.peg.419 [g105].
- Hypoxanthine + 5-Phospho-alpha-D-ribose 1-diphosphate → IMP + Diphosphate in the cytosol. hypoxanthine phosphoribosyltransferase (Hypoxanthine) (EC 2.4.2.8), encoded by g.2572.peg.537 [g150].
- H2O + IMP → Inosine + phosphate in the cytosol. 5'-nucleotidase (IMP) (EC 3.1.3.5), no gene assigned.
- Inosine + phosphate ⇌ Hypoxanthine + alpha-D-Ribose 1-phosphate in the cytosol. purine-nucleoside phosphorylase (Inosine) (EC 3.4.2.1), encoded by g.2572.peg.419 [g105].
- Adenosine + phosphate ⇌ Adenine + alpha-D-Ribose 1-phosphate in the cytosol. purine-nucleoside phosphorylase (Adenosine) (EC 3.4.2.1), encoded by g.2572.peg.419 [g105].
- Adenine + 5-Phospho-alpha-D-ribose 1-diphosphate → AMP + Diphosphate in the cytosol. adenine phosphoribosyltransferase (EC 2.4.2.7), encoded by g.2572.peg.633 [g29].
- Guanosine + phosphate ⇌ Guanine + alpha-D-Ribose 1-phosphate in the cytosol. purine-nucleoside phosphorylase (Guanosine) (EC 3.4.2.1), encoded by g.2572.peg.419 [g105].
- Guanine + 5-Phospho-alpha-D-ribose 1-diphosphate → GMP + Diphosphate in the cytosol. guanine phosphoribosyltransferase (EC 2.4.2.8), encoded by g.2572.peg.537 [g150].
- ATP + GMP ⇌ ADP + GDP in the cytosol. guanylate kinase (GMP:ATP) (EC 2.7.4.8), encoded by g.2572.peg.608 [g93] or g.2572.peg.608 [g93].
- GMP + H2O → Guanosine + phosphate in the cytosol. 5'-nucleotidase (GMP) (EC 3.1.3.5), no gene assigned.
- phosphate + xanthosine ⇌ alpha-D-Ribose 1-phosphate + Xanthine in the cytosol. purine-nucleoside phosphorylase (Xanthosine) (EC 3.4.2.1), encoded by g.2572.peg.419 [g105].
- phosphate + Uridine ⇌ alpha-D-Ribose 1-phosphate + uracil in the cytosol. pyrimidine-nucleoside phosphorylase (uracil) (EC 2.4.2.2), encoded by g.2572.peg.687 [g106].
- 5-Phospho-alpha-D-ribose 1-diphosphate + uracil → Diphosphate + UMP in the cytosol. uracil phosphoribosyltransferase (EC 2.4.2.9), encoded by g.2572.peg.331 [g251] and Unknown [g3].
- H2O + UMP → phosphate + Uridine in the cytosol. 5'-nucleotidase (UMP) (EC 3.1.3.5), no gene assigned.
- ATP + Uridine → ADP + H+ + UMP in the cytosol. uridine kinase (ATP:Uridine) (EC 2.7.1.48), encoded by g.2572.peg.729 [g86].
- ATP + UMP ⇌ ADP + UDP in the cytosol. UMP kinase (EC 2.7.4.14, 2.7.4.22, 2.7.4.4), encoded by 592031.3.peg.915 [g250].
- GTP + Uridine → GDP + H+ + UMP in the cytosol. uridine kinase (GTP:Uridine) (EC 2.7.1.48), encoded by g.2572.peg.729 [g86].
- dUMP + 5,10-Methylenetetrahydrofolate → 7,8-Dihydrofolate + dTMP in the cytosol. thymidylate synthase (EC 2.1.1.45), encoded by g.2572.peg.26 [g239].
- ATP + dTMP → ADP + dTDP in the cytosol. dTMP kinase (EC 1.4.3.3), encoded by g.2572.peg.137 [g102].
- ATP + dTDP ⇌ ADP + dTTP in the cytosol. nucleoside-diphosphate kinase (ATP:dTDP) (EC 3.6.1.6), no gene assigned.
- dTTP + H2O → dTMP + H+ + Diphosphate in the cytosol. Nucleoside triphosphate pyrophosphorylase (dttp) (EC 3.6.1.19), no gene assigned.
- dTMP + H2O → phosphate + Thymidine in the cytosol. 5'-nucleotidase (dTMP) (EC 3.1.3.5), no gene assigned.
- ATP + Thymidine → ADP + dTMP + H+ in the cytosol. thymidine kinase (ATP:thymidine) (EC 2.7.1.145, 2.7.1.21), encoded by g.2572.peg.935 [g104] or g.2572.peg.901 [g103].
- ATP + dGMP ⇌ ADP + dGDP in the cytosol. deoxyguanylate kinase (dGMP:ATP) (EC 1.14.99.25), encoded by g.2572.peg.608 [g93] or g.2572.peg.608 [g93].
- ATP + dGDP ⇌ ADP + dGTP in the cytosol. Nucleoside-diphosphate kinase (ATP:dGDP) (EC 2.7.4.6), no gene assigned.
- dGTP + H2O → Deoxyguanosine + triphosphate(5-) in the cytosol. Nucleoside triphosphate tripolyhydrolase (EC 3.1.5.1), encoded by g.2572.peg.105 [g183].
- ATP + GDP ⇌ ADP + GTP in the cytosol. nucleoside-diphosphate kinase (ATP:GDP) (EC 3.4.13.3), no gene assigned.
- ATP + UDP ⇌ ADP + UTP in the cytosol. nucleoside-diphosphate kinase (ATP:UDP) (EC 3.6.1.6), no gene assigned.
- Reduced thioredoxin + UTP → dUTP + H2O + Oxidized thioredoxin in the cytosol. ribonucleoside-triphosphate reductase (UTP) (EC 1.17.4.2), encoded by g.2572.peg.349 [g223] or g.2572.peg.279 [g222].
- dUTP + H2O → dUMP + H+ + Diphosphate in the cytosol. dUTP diphosphatase (EC 3.6.1.-, 3.6.1.23, 3.6.1.9), encoded by g.2572.peg.775 [g107] or g.2572.peg.273 [g108].
- ATP + dUDP ⇌ ADP + dUTP in the cytosol. Nucleoside-diphosphate kinase (ATP:dUDP) (EC 2.7.4.6), no gene assigned.
- ATP + dADP ⇌ ADP + dATP in the cytosol. Nucleoside-diphosphate kinase (ATP:dADP) (EC 2.7.4.6), no gene assigned.
- ATP + H+ + Nicotinate D-ribonucleotide → Deamino-NAD+ + Diphosphate in the cytosol. nicotinate-nucleotide adenylyltransferase (EC 2.7.7.18), encoded by 592031.3.peg.213 [g181].
- H2O + Xanthosine 5'-phosphate → phosphate + xanthosine in the cytosol. 5'-nucleotidase (XMP) (EC 3.1.3.5), no gene assigned.
- CMP + H2O → Cytidine + phosphate in the cytosol. 5'-nucleotidase (CMP) (EC 3.1.3.5), no gene assigned.
- Cytidine + H2O + H+ → Ammonium + Uridine in the cytosol. cytidine deaminase (EC 3.5.4.5), encoded by g.2572.peg.213 [g84] or g.2572.peg.395 [g85].
- ATP + Cytidine → ADP + CMP + H+ in the cytosol. ATPcytidine 5-phosphotransferase (EC 2.7.1.213, 2.7.1.48), encoded by g.2572.peg.729 [g86].
- Cytidine + GTP → CMP + GDP + H+ in the cytosol. cytidine kinase (GTP) (EC 2.7.1.48), encoded by g.2572.peg.729 [g86].
- dAMP(2-) + H2O → 2-deoxyadenosine + phosphate in the cytosol. 5'-nucleotidase (dAMP) (EC 3.1.3.5), no gene assigned.
- AMP + H2O → Adenosine + phosphate in the cytosol. 5'-nucleotidase (AMP) (EC 3.1.3.5), no gene assigned.
- dGMP + H2O → Deoxyguanosine + phosphate in the cytosol. 5'-nucleotidase (dGMP) (EC 3.1.3.5), no gene assigned.
- ATP + Reduced thioredoxin → dATP + H2O + Oxidized thioredoxin in the cytosol. ribonucleoside-triphosphate reductase (ATP) (EC 1.17.4.2), encoded by g.2572.peg.279 [g222] or g.2572.peg.349 [g223].
- GTP + Reduced thioredoxin → dGTP + H2O + Oxidized thioredoxin in the cytosol. ribonucleoside-triphosphate reductase (GTP) (EC 1.17.4.2), encoded by g.2572.peg.349 [g223] or g.2572.peg.279 [g222].

Genes: 592031.3.peg.866, g.2572.peg.738, g.2572.peg.633, g.2572.peg.213, g.2572.peg.395, g.2572.peg.729, g.2572.peg.489, g.2572.peg.608, g.2572.peg.137, g.2572.peg.901, g.2572.peg.935, g.2572.peg.419, g.2572.peg.687, g.2572.peg.775, g.2572.peg.273, g.2572.peg.537, 592031.3.peg.213, g.2572.peg.423, g.2572.peg.105, g.2572.peg.279, g.2572.peg.349, g.2572.peg.26, 592031.3.peg.915, g.2572.peg.331, Unknown

Subsystem: Nucleotide Salvage Pathway